Nostoc-punctiforme (paromita98/RECONSTRUCTION-OF-GENOME-SCALE-METABOLIC-MODEL): UDP-alpha-D-galactose biosynthesis
Organism: Nostoc punctiforme
3 reactions and 3 genes.

1. UDPglucose 4-epimerase (rxn00214_c0), EC 5.1.3.2
   UDP-glucose <-> UDP-galactose  (cytosol)
   Genes: NC_010628_1_280302_281279 or NC_010628_1_5201821_5200844 or NC_010628_1_6013215_6014171

2. UDP-N-acetyl-D-glucosamine 4-epimerase (rxn00295_c0), EC 5.1.3.2
   UDP-N-acetylglucosamine <-> UDP-N-acetyl-D-galactosamine  (cytosol)
   Genes: NC_010628_1_280302_281279 or NC_010628_1_5201821_5200844 or NC_010628_1_6013215_6014171

3. dTDPglucose 4-epimerase (rxn02138_c0), EC 5.1.3.2
   dTDPglucose <-> dTDP-galactose  (cytosol)
   Genes: NC_010628_1_280302_281279 or NC_010628_1_5201821_5200844 or NC_010628_1_6013215_6014171